stigma estolide biosynthesis in an organism or community that the file does not name
Subsystem of iHsaEC21_CLEAN_with_HMPV_VBOF (MSBIDynamics/HMPV-Host-VBOF), a genome-scale metabolic model of an organism or community that the file does not name. It holds 3 reactions and 15 genes.
The model file names no subsystems; reactions are grouped by the subsystem or pathway that their identifiers have in BiGG, VMH, KEGG or MetaCyc, so a group may be only a fragment of its pathway.

reaction | equation | compartment | EC | gene rule | PMID
RXN_45_16117: RXN-16117 | 18-hydroxyoleoyl-CoA + Glycerol 3-phosphate <=> 1-(18-hydroxyoleoyl)-sn-glycrol 3-phosphate + CoA | CCO-CYTOSOL | 2.3.1.15 | GPAM [HS04350] or AGPAT6 [HS08315] or AGPAT9 [HS06534] or GPAT2 [G66_32105] | -
RXN_45_16118: RXN-16118 | 18-hydroxylinoleoyl-CoA + 1-(18-hydroxyoleoyl)-sn-glycrol 3-phosphate <=> 1-[18-hydroxyoeoyl]-2-[18-hydroxy-lioleoyl]-sn-glycerol 3-phosphate + CoA | CCO-CYTOSOL | 2.3.1.51 | MBOAT2 [HS13986] or AGPAT1 [HS09762] | -
RXN_45_16121: RXN-16121 | 1-[18-hydroxyoeoyl]-2-[18-hydroxy-lioleoyl]-sn-glycerol 3-phosphate + H2O <=> 1-[18-hydroxyoeoyl]-2-[18-hydroxy-linoleoyl]-sn-glycerol + Phosphate | CCO-CYTOSOL | 3.1.3.4 | PPAP2B [HS08670] or PPAP2A [HS00898] or PPAP2C [HS06877] or LPPR2 [HS12592] or LPPR4 [HS12901] or LPPR3 [HS13315] or PLPP4 [G66_31698] or PLPP6 [G66_46240] or PPAPDC3 [HS14817] | -

Genes: PPAP2B, PPAP2A, PPAP2C, LPPR2, LPPR4, LPPR3, PLPP4, PLPP6, PPAPDC3, MBOAT2, AGPAT1, GPAM, AGPAT6, AGPAT9, GPAT2